Biosynthesis of secondary metabolites - Paucimonas lemoignei (part 3 of 3)
KEGG pathway plg01110
Organism: Paucimonas lemoignei (Prokaryotes > Bacteria > Betaproteobacteria > Paucimonas)
Genes are placed on KEGG's reference pathway by orthology. The organism may not use every step.

## Further reactions
N-Acetyl-L-glutamate 5-semialdehyde <=> N-Acetyl-L-glutamate 5-phosphate. N-Acetyl-L-glutamate 5-semialdehyde + Orthophosphate + NADP+ <=> N-Acetyl-L-glutamate 5-phosphate + NADPH + H+ (R03443, EC 1.2.1.38). Catalysed by N-acetyl-gamma-glutamyl-phosphate reductase: argC (NCTC10937_04900).
L-Ornithine <=> Putrescine. L-Ornithine <=> Putrescine + CO2 (R00670, EC 4.1.1.17). Catalysed by ornithine decarboxylase: ldc (NCTC10937_04597).
L-Ornithine <=> L-Proline. L-Ornithine <=> L-Proline + Ammonia (R00671, EC 4.3.1.12). Catalysed by ornithine cyclodeaminase: NCTC10937_03502.
sn-Glycerol 3-phosphate <=> Glycerone phosphate. sn-Glycerol 3-phosphate + NAD+ <=> Glycerone phosphate + NADH + H+ (R00842, EC 1.1.1.94). Catalysed by glycerol-3-phosphate dehydrogenase (NAD(P)+): gpsA (NCTC10937_03275).
sn-Glycerol 3-phosphate <=> Glycerone phosphate. sn-Glycerol 3-phosphate + NADP+ <=> Glycerone phosphate + NADPH + H+ (R00844, EC 1.1.1.94). Catalysed by glycerol-3-phosphate dehydrogenase (NAD(P)+): gpsA.
sn-Glycerol 3-phosphate <=> Glycerone phosphate. sn-Glycerol 3-phosphate + FAD <=> Glycerone phosphate + FADH2 (R00848, EC 1.1.5.3). Catalysed by glycerol-3-phosphate dehydrogenase: glpD (NCTC10937_04231).
sn-Glycerol 3-phosphate <=> 1-Acyl-sn-glycerol 3-phosphate. sn-Glycerol 3-phosphate + Acyl-CoA <=> 1-Acyl-sn-glycerol 3-phosphate + CoA (R00851, EC 2.3.1.15). Catalysed by glycerol-3-phosphate O-acyltransferase: plsB (NCTC10937_01453).
sn-Glycerol 3-phosphate <=> 1-Acyl-sn-glycerol 3-phosphate. Acyl phosphate + sn-Glycerol 3-phosphate <=> 1-Acyl-sn-glycerol 3-phosphate + Orthophosphate (R12241, EC 2.3.1.275). Catalysed by acyl phosphate:glycerol-3-phosphate acyltransferase: plsY (NCTC10937_04948).
D-Ribulose 5-phosphate <=> D-Xylulose 5-phosphate (R01529, EC 5.1.3.1). Catalysed by ribulose-phosphate 3-epimerase: rpe (NCTC10937_04924).
2-Polyprenyl-6-methoxyphenol <=> 2-Polyprenyl-6-methoxy-1,4-benzoquinone. 2-Polyprenyl-6-methoxyphenol + Oxygen <=> 2-Polyprenyl-6-methoxy-1,4-benzoquinone + H2O (R08773, EC 1.14.13.-). Catalysed by 2-octaprenyl-6-methoxyphenol hydroxylase: ubiH.
2-Polyprenyl-6-methoxy-1,4-benzoquinone <=> 2-Polyprenyl-3-methyl-6-methoxy-1,4-benzoquinone. 2-Polyprenyl-6-methoxy-1,4-benzoquinone + S-Adenosyl-L-methionine <=> 2-Polyprenyl-3-methyl-6-methoxy-1,4-benzoquinone + S-Adenosyl-L-homocysteine (R08774). Catalysed by demethylmenaquinone methyltransferase / 2-methoxy-6-polyprenyl-1,4-benzoquinol methylase: ubiE_1.
2-Polyprenyl-3-methyl-6-methoxy-1,4-benzoquinone <=> 2-Polyprenyl-3-methyl-5-hydroxy-6-methoxy-1,4-benzoquinone. 2-Polyprenyl-3-methyl-6-methoxy-1,4-benzoquinone + Reduced acceptor + Oxygen <=> 2-Polyprenyl-3-methyl-5-hydroxy-6-methoxy-1,4-benzoquinone + Acceptor + H2O (R08775, EC 1.14.13.-). Catalysed by 3-demethoxyubiquinol 3-hydroxylase: NCTC10937_03213, coq7.
D-Fructose 1,6-bisphosphate <=> Glycerone phosphate + D-Glyceraldehyde 3-phosphate (R01068, EC 4.1.2.13). Catalysed by fructose-bisphosphate aldolase, class II: fda (NCTC10937_00409).
D-Glyceraldehyde 3-phosphate <=> Glycerone phosphate (R01015, EC 5.3.1.1). Catalysed by triosephosphate isomerase (TIM): tpiA (NCTC10937_04518).
D-Glyceraldehyde 3-phosphate <=> 3-Phospho-D-glyceroyl phosphate. D-Glyceraldehyde 3-phosphate + Orthophosphate + NAD+ <=> 3-Phospho-D-glyceroyl phosphate + NADH + H+ (R01061, EC 1.2.1.12). Catalysed by glyceraldehyde 3-phosphate dehydrogenase (phosphorylating): gapA (NCTC10937_01159), gap (NCTC10937_01958).
D-Glyceraldehyde 3-phosphate + D-Fructose 6-phosphate <=> D-Erythrose 4-phosphate + D-Xylulose 5-phosphate. D-Fructose 6-phosphate + D-Glyceraldehyde 3-phosphate <=> D-Erythrose 4-phosphate + D-Xylulose 5-phosphate (R01067, EC 2.2.1.1). Catalysed by transketolase: tktA (NCTC10937_00403), tktB (NCTC10937_03219), dxs_1 (NCTC10937_03220), tkt_1 (NCTC10937_05211).
D-Glyceraldehyde 3-phosphate + Sedoheptulose 7-phosphate <=> D-Xylulose 5-phosphate + D-Ribose 5-phosphate. Sedoheptulose 7-phosphate + D-Glyceraldehyde 3-phosphate <=> D-Ribose 5-phosphate + D-Xylulose 5-phosphate (R01641, EC 2.2.1.1). Catalysed by transketolase: tktA, tktB, dxs_1, tkt_1.
D-Ribose 5-phosphate <=> D-Ribulose 5-phosphate (R01056, EC 5.3.1.6). Catalysed by ribose 5-phosphate isomerase A: rpiA (NCTC10937_00481).
D-Glyceraldehyde 3-phosphate + Sedoheptulose 7-phosphate <=> D-Erythrose 4-phosphate + D-Fructose 6-phosphate. Sedoheptulose 7-phosphate + D-Glyceraldehyde 3-phosphate <=> D-Erythrose 4-phosphate + D-Fructose 6-phosphate (R08575, EC 2.2.1.2). Catalysed by transaldolase: tal (NCTC10937_01976).
D-Fructose 6-phosphate <=> D-Fructose 1,6-bisphosphate. D-Fructose 1,6-bisphosphate + H2O <=> D-Fructose 6-phosphate + Orthophosphate (R00762, EC 3.1.3.11). Catalysed by fructose-1,6-bisphosphatase I: fbp_1 (NCTC10937_00512).
L-2-Aminoadipate <=> 2-Oxoadipate. L-2-Aminoadipate + 2-Oxoglutarate <=> 2-Oxoadipate + L-Glutamate (R01939, EC 2.6.1.39). Catalysed by 2-aminoadipate transaminase: lysN.
2-Oxoadipate <=> Glutaryl-CoA. 2-Oxoadipate + CoA + NAD+ <=> Glutaryl-CoA + CO2 + NADH + H+ (R01933, EC 1.2.1.-). Catalysed by dihydrolipoyl dehydrogenase: lpdG, lpd3; 2-oxoglutarate dehydrogenase E2 component (dihydrolipoamide succinyltransferase): sucB.
Glutaryl-CoA <=> Crotonoyl-CoA. Glutaryl-CoA + Electron-transferring flavoprotein <=> Crotonoyl-CoA + Reduced electron-transferring flavoprotein + CO2 (R02488, EC 1.3.8.6). Catalysed by glutaryl-CoA dehydrogenase: mmgC1 (NCTC10937_05144).
Indole <=> L-Tryptophan. L-Serine + Indole <=> L-Tryptophan + H2O (R00674, EC 4.2.1.20). Catalysed by tryptophan synthase alpha chain: trpA; tryptophan synthase beta chain: trpB.
Shikimate <=> 3-Dehydroshikimate. Shikimate + PQQ <=> 3-Dehydroshikimate + PQQH2 (R02415, EC 1.1.5.8). Catalysed by quinate dehydrogenase (quinone): quiA (NCTC10937_02880).
Urea <=> Urea-1-carboxylate. ATP + Urea + HCO3- <=> ADP + Orthophosphate + Urea-1-carboxylate (R00774, EC 6.3.4.6). Catalysed by urea/guanidine carboxylase: accA1_1 (NCTC10937_01303).
Urea-1-carboxylate <=> CO2. Urea-1-carboxylate + H2O <=> 2 CO2 + 2 Ammonia (R00005, EC 3.5.1.54). Catalysed by allophanate hydrolase: gatA_2 (NCTC10937_01302).
L-Arginine <=> Agmatine. L-Arginine <=> Agmatine + CO2 (R00566, EC 4.1.1.19). Catalysed by arginine decarboxylase: adiA (NCTC10937_02374); arginine decarboxylase: speA (NCTC10937_00857).
Agmatine <=> N-Carbamoylputrescine. Agmatine + H2O <=> N-Carbamoylputrescine + Ammonia (R01416, EC 3.5.3.12). Catalysed by agmatine deiminase: aguA (NCTC10937_00258).
Propanoyl-CoA <=> (S)-Methylmalonyl-CoA. ATP + Propanoyl-CoA + HCO3- <=> ADP + Orthophosphate + (S)-Methylmalonyl-CoA (R01859, EC 6.4.1.3). Catalysed by acetyl-CoA/propionyl-CoA/long-chain acyl-CoA carboxylase, biotin carboxylase, biotin carboxyl carrier protein: accC_1.
Prephenate <=> 3-(4-Hydroxyphenyl)pyruvate. Prephenate + NAD+ <=> 3-(4-Hydroxyphenyl)pyruvate + CO2 + NADH + H+ (R01728, EC 1.3.1.12). Catalysed by cyclohexadieny/prephenate dehydrogenase / 3-phosphoshikimate 1-carboxyvinyltransferase: aroA_1.
Isocitrate <=> Oxalosuccinate. Isocitrate + NADP+ <=> Oxalosuccinate + NADPH + H+ (R01899, EC 1.1.1.42). Catalysed by isocitrate dehydrogenase: icd (NCTC10937_03524).
Oxalosuccinate <=> 2-Oxoglutarate. Oxalosuccinate <=> 2-Oxoglutarate + CO2 (R00268, EC 1.1.1.42). Catalysed by isocitrate dehydrogenase: icd.
(S)-Malate <=> Oxaloacetate. (S)-Malate + Quinone <=> Oxaloacetate + Hydroquinone (R00361, EC 1.1.5.4). Catalysed by malate dehydrogenase (quinone): mqo1 (NCTC10937_02390), mqo (NCTC10937_04371).
(S)-Malate <=> Fumarate. (S)-Malate <=> Fumarate + H2O (R01082, EC 4.2.1.2). Catalysed by fumarate hydratase, class I: fumA (NCTC10937_01234); fumarate hydratase, class II: fumC (NCTC10937_01014), fumC-1 (NCTC10937_04002).
D-Glucose 1-phosphate <=> alpha-D-Glucose 6-phosphate (R00959, EC 5.4.2.2). Catalysed by phosphoglucomutase: pgm (NCTC10937_02652); phosphomannomutase / phosphoglucomutase: algC.
alpha-D-Glucose 6-phosphate <=> beta-D-Glucose 6-phosphate (R02739, EC 5.1.3.15, 5.3.1.9). Catalysed by glucose-6-phosphate 1-epimerase: yeaD_2 (NCTC10937_05195); glucose-6-phosphate isomerase: pgi (NCTC10937_04501).
beta-D-Glucose 6-phosphate <=> D-Glucono-1,5-lactone 6-phosphate. beta-D-Glucose 6-phosphate + NADP+ <=> D-Glucono-1,5-lactone 6-phosphate + NADPH + H+ (R02736, EC 1.1.1.363, 1.1.1.49). Catalysed by glucose-6-phosphate 1-dehydrogenase: zwf_1 (NCTC10937_01173), zwf_2 (NCTC10937_02556).
D-Glucono-1,5-lactone 6-phosphate <=> 6-Phospho-D-gluconate. D-Glucono-1,5-lactone 6-phosphate + H2O <=> 6-Phospho-D-gluconate (R02035, EC 3.1.1.31). Catalysed by 6-phosphogluconolactonase: pgl_1 (NCTC10937_01174); 6-phosphogluconolactonase: pggL (NCTC10937_01784), pgl_2 (NCTC10937_02790), NCTC10937_03059.
6-Phospho-D-gluconate <=> D-Ribulose 5-phosphate. 6-Phospho-D-gluconate + NADP+ <=> D-Ribulose 5-phosphate + CO2 + NADPH + H+ (R01528, EC 1.1.1.44). Catalysed by 6-phosphogluconate dehydrogenase: yqjI_2 (NCTC10937_02555).
6-Phospho-D-gluconate <=> D-Ribulose 5-phosphate. 6-Phospho-D-gluconate + NAD+ <=> D-Ribulose 5-phosphate + CO2 + NADH + H+ (R10221, EC 1.1.1.343). Catalysed by 6-phosphogluconate dehydrogenase: yqjI_2.
beta-D-Glucose 6-phosphate <=> D-Glucono-1,5-lactone 6-phosphate. beta-D-Glucose 6-phosphate + NAD+ <=> D-Glucono-1,5-lactone 6-phosphate + NADH + H+ (R10907, EC 1.1.1.363). Catalysed by glucose-6-phosphate 1-dehydrogenase: zwf_1, zwf_2.
alpha-D-Glucose 6-phosphate <=> beta-D-Fructose 6-phosphate (R02740, EC 5.3.1.9). Catalysed by glucose-6-phosphate isomerase: pgi.
alpha-D-Glucose 6-phosphate <=> D-Fructose 6-phosphate (R13199, EC 5.3.1.9). Catalysed by glucose-6-phosphate isomerase: pgi.
D-Glucose 1-phosphate <=> D-Glucose 6-phosphate (R08639, EC 5.4.2.2). Catalysed by phosphoglucomutase: pgm; phosphomannomutase / phosphoglucomutase: algC.
D-Glucose 6-phosphate <=> D-Glucose. ATP + D-Glucose <=> ADP + D-Glucose 6-phosphate (R00299, EC 2.7.1.2). Catalysed by glucokinase: glk (NCTC10937_01161).
D-Glucono-1,5-lactone <=> D-Gluconic acid. D-Glucono-1,5-lactone + H2O <=> D-Gluconic acid (R01519, EC 3.1.1.17). Catalysed by gluconolactonase: NCTC10937_03174.
D-Gluconic acid <=> 6-Phospho-D-gluconate. ATP + D-Gluconic acid <=> ADP + 6-Phospho-D-gluconate (R01737, EC 2.7.1.12). Catalysed by gluconokinase: gntK (NCTC10937_03594).
D-Glucose <=> D-Glucono-1,5-lactone. D-Glucose + Ubiquinone <=> D-Glucono-1,5-lactone + Ubiquinol (R06620, EC 1.1.5.2). Catalysed by quinoprotein glucose dehydrogenase: gcd (NCTC10937_01132).
D-Glucose 6-phosphate <=> D-Fructose 6-phosphate (R00771, EC 5.3.1.9). Catalysed by glucose-6-phosphate isomerase: pgi.
1D-myo-Inositol 3-phosphate <=> myo-Inositol. 1D-myo-Inositol 3-phosphate + H2O <=> myo-Inositol + Orthophosphate (R01187, EC 3.1.3.25). Catalysed by myo-inositol-1(or 4)-monophosphatase: suhB (NCTC10937_01348).
Starch <=> D-Glucose 1-phosphate. Starch + Orthophosphate <=> Amylose + D-Glucose 1-phosphate (R02111, EC 2.4.1.1). Catalysed by glycogen phosphorylase: malP (NCTC10937_00514); 4-alpha-glucanotransferase: malQ (NCTC10937_02550).
Starch <=> Maltose + Dextrin. Starch <=> Dextrin + Maltose (R02112, EC 3.2.1.1). Catalysed by maltose alpha-D-glucosyltransferase / alpha-amylase: treS (NCTC10937_02795).
Maltodextrin <=> Maltose. Maltodextrin + H2O <=> Maltose (R11262, EC 3.2.1.1). Catalysed by maltose alpha-D-glucosyltransferase / alpha-amylase: treS.
L-Homoserine <=> O-Succinyl-L-homoserine. Succinyl-CoA + L-Homoserine <=> CoA + O-Succinyl-L-homoserine (R01777, EC 2.3.1.46). Catalysed by homoserine O-acetyltransferase/O-succinyltransferase: metX_1 (NCTC10937_00365), metX_2 (NCTC10937_05025).
Succinate <=> Succinyl-CoA. ATP + Succinate + CoA <=> ADP + Orthophosphate + Succinyl-CoA (R00405, EC 6.2.1.5). Catalysed by succinyl-CoA synthetase alpha subunit: sucD (NCTC10937_03285); succinyl-CoA synthetase beta subunit: sucC (NCTC10937_03286).
Succinate <=> Fumarate. Quinone + Succinate <=> Hydroquinone + Fumarate (R02164, EC 1.3.5.1). Catalysed by succinate dehydrogenase flavoprotein subunit: sdhA (NCTC10937_03293); succinate dehydrogenase iron-sulfur subunit: sdhB (NCTC10937_03292); succinate dehydrogenase cytochrome b subunit: sdhC (NCTC10937_03295); succinate dehydrogenase membrane anchor subunit: sdhD (NCTC10937_03294).
Succinate <=> Succinyl-CoA. Succinyl-CoA + Acetate <=> Acetyl-CoA + Succinate (R10343, EC 2.8.3.18). Catalysed by succinyl-CoA:acetate CoA-transferase: scpC (NCTC10937_05170).
L-Threonine <=> Glycine. L-Threonine <=> Glycine + Acetaldehyde (R00751, EC 4.1.2.48). Catalysed by threonine aldolase: ltaE_1 (NCTC10937_00537), ltaE_2 (NCTC10937_03863).
L-Threonine <=> 2-Oxobutanoate. L-Threonine <=> 2-Oxobutanoate + Ammonia (R00996, EC 4.3.1.19). Catalysed by threonine dehydratase: ilvA-2, ilvA_1, ilvA_2.
Penicillin <=> 6-Aminopenicillanate. Penicillin + H2O <=> Carboxylate + 6-Aminopenicillanate (R02170, EC 3.5.1.11). Catalysed by penicillin G amidase: quiP_1 (NCTC10937_00470).
Fe-coproporphyrin III <=> Coproporphyrin III. Fe-coproporphyrin III + 2 H+ <=> Coproporphyrin III + Fe2+ (R11329, EC 4.99.1.9). Catalysed by protoporphyrin/coproporphyrin ferrochelatase: hemH.
Aminofructose 6-phosphate <=> Iminoerythrose 4-phosphate. Aminofructose 6-phosphate + D-Ribose 5-phosphate <=> Iminoerythrose 4-phosphate + Sedoheptulose 7-phosphate (R06590, EC 2.2.1.1). Catalysed by transketolase: tktA, tktB, dxs_1, tkt_1.
AMP <=> ADP. ATP + AMP <=> 2 ADP (R00127, EC 2.7.4.3). Catalysed by adenylate kinase: adk (NCTC10937_01441).
IMP <=> 1-(5'-Phosphoribosyl)-5-formamido-4-imidazolecarboxamide. IMP + H2O <=> 1-(5'-Phosphoribosyl)-5-formamido-4-imidazolecarboxamide (R01127, EC 3.5.4.10). Catalysed by phosphoribosylaminoimidazolecarboxamide formyltransferase / IMP cyclohydrolase: purH (NCTC10937_00840).
IMP <=> Xanthosine 5'-phosphate. IMP + NAD+ + H2O <=> Xanthosine 5'-phosphate + NADH + H+ (R01130, EC 1.1.1.205). Catalysed by IMP dehydrogenase: guaB (NCTC10937_01376).
Xanthosine 5'-phosphate <=> Xanthine. Xanthosine 5'-phosphate + Diphosphate <=> Xanthine + 5-Phospho-alpha-D-ribose 1-diphosphate (R02142, EC 2.4.2.22, 2.4.2.8). Catalysed by hypoxanthine phosphoribosyltransferase: hpt (NCTC10937_04374); xanthine phosphoribosyltransferase: xpt (NCTC10937_00181).
Xanthosine 5'-phosphate <=> Xanthosine. Xanthosine 5'-phosphate + H2O <=> Xanthosine + Orthophosphate (R02719, EC 3.1.3.5). Catalysed by 5'-nucleotidase: NCTC10937_02258; 5'/3'-nucleotidase: surE (NCTC10937_01495).
Xanthosine <=> Xanthine. Xanthosine + Orthophosphate <=> Xanthine + alpha-D-Ribose 1-phosphate (R02297, EC 2.4.2.1). Catalysed by purine/pyrimidine-nucleoside phosphorylase: NCTC10937_03637.
L-Asparagine <=> L-Aspartate. L-Asparagine + H2O <=> L-Aspartate + Ammonia (R00485, EC 3.5.1.1). Catalysed by L-asparaginase: ansA (NCTC10937_05203); L-asparaginase / beta-aspartyl-peptidase: iaaA (NCTC10937_05204).
Sulfate <=> Adenylyl sulfate. ATP + Sulfate <=> Diphosphate + Adenylyl sulfate (R00529, EC 2.7.7.4). Catalysed by bifunctional enzyme CysN/CysC: cysNC (NCTC10937_01044); sulfate adenylyltransferase subunit 2: cysD (NCTC10937_01042).
L-Asparagine <=> L-Aspartate. ATP + L-Aspartate + L-Glutamine + H2O <=> AMP + Diphosphate + L-Asparagine + L-Glutamate (R00578, EC 6.3.5.4). Catalysed by asparagine synthase (glutamine-hydrolysing): asnB (NCTC10937_01655).
N-Acetylornithine <=> L-Ornithine. N-Acetylornithine + H2O <=> Acetate + L-Ornithine (R00669, EC 3.5.1.16). Catalysed by acetylornithine deacetylase: argE_1 (NCTC10937_00223), argE_2 (NCTC10937_03191).
Ethanol <=> Acetaldehyde. Ethanol + NADP+ <=> Acetaldehyde + NADPH + H+ (R00746, EC 1.1.1.2). Catalysed by alcohol dehydrogenase (NADP+): yahK (NCTC10937_03308).
Ethanol <=> Acetaldehyde. Ethanol + NAD+ <=> Acetaldehyde + NADH + H+ (R00754, EC 1.1.1.1). Catalysed by S-(hydroxymethyl)glutathione dehydrogenase / alcohol dehydrogenase: adhC (NCTC10937_01491); alcohol dehydrogenase: adhB (NCTC10937_01281).
5-Phosphoribosylamine <=> 5-Phospho-alpha-D-ribose 1-diphosphate. 5-Phosphoribosylamine + Diphosphate + L-Glutamate <=> L-Glutamine + 5-Phospho-alpha-D-ribose 1-diphosphate + H2O (R01072, EC 2.4.2.14). Catalysed by amidophosphoribosyltransferase: purF_1 (NCTC10937_01730).
L-Leucine <=> 4-Methyl-2-oxopentanoate. L-Leucine + H2O + NAD+ <=> 4-Methyl-2-oxopentanoate + Ammonia + NADH + H+ (R01088, EC 1.4.1.9). Catalysed by leucine dehydrogenase: ldh.
L-Leucine <=> 4-Methyl-2-oxopentanoate. L-Leucine + 2-Oxoglutarate <=> 4-Methyl-2-oxopentanoate + L-Glutamate (R01090, EC 2.6.1.42). Catalysed by branched-chain amino acid aminotransferase: ilvE.
Butanoyl-CoA <=> Crotonoyl-CoA. Butanoyl-CoA + FAD <=> FADH2 + Crotonoyl-CoA (R01175, EC 1.3.8.7). Catalysed by acyl-CoA dehydrogenase: bbsG (NCTC10937_02519), NCTC10937_02756.
alpha-D-Glucose <=> beta-D-Glucose (R01602, EC 5.1.3.3). Catalysed by aldose 1-epimerase: mro (NCTC10937_02831), NCTC10937_04653.
beta-D-Glucose <=> beta-D-Glucose 6-phosphate. ATP + beta-D-Glucose <=> ADP + beta-D-Glucose 6-phosphate (R01600, EC 2.7.1.2). Catalysed by glucokinase: glk.
Apo-[acyl-carrier protein] <=> Acyl-carrier protein. CoA + Apo-[acyl-carrier protein] <=> Adenosine 3',5'-bisphosphate + Acyl-carrier protein (R01625, EC 2.7.8.7). Catalysed by enterobactin synthetase component D / holo-[acyl-carrier protein] synthase: NCTC10937_04064.
alpha-D-Glucose <=> alpha-D-Glucose 6-phosphate. ATP + alpha-D-Glucose <=> ADP + alpha-D-Glucose 6-phosphate (R01786, EC 2.7.1.2). Catalysed by glucokinase: glk.
(S)-3-Hydroxybutanoyl-CoA <=> Acetoacetyl-CoA. (S)-3-Hydroxybutanoyl-CoA + NAD+ <=> Acetoacetyl-CoA + NADH + H+ (R01975, EC 1.1.1.35). Catalysed by 3-hydroxyacyl-CoA dehydrogenase / enoyl-CoA hydratase / 3-hydroxybutyryl-CoA epimerase: fadJ (NCTC10937_01854); 3-hydroxyacyl-CoA dehydrogenase / enoyl-CoA hydratase / 3-hydroxybutyryl-CoA epimerase / enoyl-CoA isomerase: fadB (NCTC10937_01944).
N-Acetylornithine <=> N-Acetyl-L-glutamate 5-semialdehyde. N-Acetylornithine + 2-Oxoglutarate <=> N-Acetyl-L-glutamate 5-semialdehyde + L-Glutamate (R02283, EC 2.6.1.11). Catalysed by acetylornithine/N-succinyldiaminopimelate aminotransferase: argD1 (NCTC10937_02851).
Prunasin <=> Mandelonitrile. Prunasin + H2O <=> Mandelonitrile + D-Glucose (R02558, EC 3.2.1.21). Catalysed by beta-glucosidase: bglX, bglB_1, bglB_2.
Prunasin <=> Amygdalin. Prunasin + D-Glucose <=> Amygdalin + H2O (R02985, EC 3.2.1.21). Catalysed by beta-glucosidase: bglX, bglB_1, bglB_2.
(S)-3-Hydroxybutanoyl-CoA <=> Crotonoyl-CoA. (S)-3-Hydroxybutanoyl-CoA <=> Crotonoyl-CoA + H2O (R03026, EC 4.2.1.17). Catalysed by enoyl-CoA hydratase: echA8_2 (NCTC10937_02799); 3-hydroxyacyl-CoA dehydrogenase / enoyl-CoA hydratase / 3-hydroxybutyryl-CoA epimerase: fadJ; 3-hydroxyacyl-CoA dehydrogenase / enoyl-CoA hydratase / 3-hydroxybutyryl-CoA epimerase / enoyl-CoA isomerase: fadB.
(S)-2-Methylbutanoyl-CoA <=> 2-Methylbut-2-enoyl-CoA. (S)-2-Methylbutanoyl-CoA + Acceptor <=> 2-Methylbut-2-enoyl-CoA + Reduced acceptor (R03172, EC 1.3.8.7). Catalysed by acyl-CoA dehydrogenase: bbsG, NCTC10937_02756.
5-Phosphoribosylamine <=> 5'-Phosphoribosylglycinamide. ATP + 5-Phosphoribosylamine + Glycine <=> ADP + Orthophosphate + 5'-Phosphoribosylglycinamide (R04144, EC 6.3.4.13). Catalysed by phosphoribosylamine---glycine ligase: purD (NCTC10937_00839).
5'-Phosphoribosylglycinamide <=> 5'-Phosphoribosyl-N-formylglycinamide. 10-Formyltetrahydrofolate + 5'-Phosphoribosylglycinamide <=> Tetrahydrofolate + 5'-Phosphoribosyl-N-formylglycinamide (R04325, EC 2.1.2.2). Catalysed by phosphoribosylglycinamide formyltransferase 1: purN (NCTC10937_04038).
5'-Phosphoribosyl-N-formylglycinamide <=> 2-(Formamido)-N1-(5'-phosphoribosyl)acetamidine. ATP + 5'-Phosphoribosyl-N-formylglycinamide + L-Glutamine + H2O <=> ADP + Orthophosphate + 2-(Formamido)-N1-(5'-phosphoribosyl)acetamidine + L-Glutamate (R04463, EC 6.3.5.3). Catalysed by phosphoribosylformylglycinamidine synthase: purL (NCTC10937_01389).
2-(Formamido)-N1-(5'-phosphoribosyl)acetamidine <=> Aminoimidazole ribotide. ATP + 2-(Formamido)-N1-(5'-phosphoribosyl)acetamidine <=> ADP + Orthophosphate + Aminoimidazole ribotide (R04208, EC 6.3.3.1). Catalysed by phosphoribosylformylglycinamidine cyclo-ligase: purM (NCTC10937_04037).
Aminoimidazole ribotide <=> 5-Carboxyamino-1-(5-phospho-D-ribosyl)imidazole. ATP + Aminoimidazole ribotide + HCO3- <=> ADP + Orthophosphate + 5-Carboxyamino-1-(5-phospho-D-ribosyl)imidazole (R07404, EC 6.3.4.18). Catalysed by 5-(carboxyamino)imidazole ribonucleotide synthase: purK (NCTC10937_05198).
5-Carboxyamino-1-(5-phospho-D-ribosyl)imidazole <=> 1-(5-Phospho-D-ribosyl)-5-amino-4-imidazolecarboxylate (R07405, EC 5.4.99.18). Catalysed by 5-(carboxyamino)imidazole ribonucleotide mutase: purE (NCTC10937_05199).
1-(5-Phospho-D-ribosyl)-5-amino-4-imidazolecarboxylate <=> 1-(5'-Phosphoribosyl)-5-amino-4-(N-succinocarboxamide)-imidazole. ATP + 1-(5-Phospho-D-ribosyl)-5-amino-4-imidazolecarboxylate + L-Aspartate <=> ADP + Orthophosphate + 1-(5'-Phosphoribosyl)-5-amino-4-(N-succinocarboxamide)-imidazole (R04591, EC 6.3.2.6). Catalysed by phosphoribosylaminoimidazole-succinocarboxamide synthase: purC (NCTC10937_01560).
1-(5'-Phosphoribosyl)-5-amino-4-(N-succinocarboxamide)-imidazole <=> 1-(5'-Phosphoribosyl)-5-amino-4-imidazolecarboxamide. 1-(5'-Phosphoribosyl)-5-amino-4-(N-succinocarboxamide)-imidazole <=> Fumarate + 1-(5'-Phosphoribosyl)-5-amino-4-imidazolecarboxamide (R04559, EC 4.3.2.2). Catalysed by adenylosuccinate lyase: purB (NCTC10937_03528).
1-(5'-Phosphoribosyl)-5-amino-4-imidazolecarboxamide <=> 1-(5'-Phosphoribosyl)-5-formamido-4-imidazolecarboxamide. 10-Formyltetrahydrofolate + 1-(5'-Phosphoribosyl)-5-amino-4-imidazolecarboxamide <=> Tetrahydrofolate + 1-(5'-Phosphoribosyl)-5-formamido-4-imidazolecarboxamide (R04560, EC 2.1.2.3). Catalysed by phosphoribosylaminoimidazolecarboxamide formyltransferase / IMP cyclohydrolase: purH.
5'-Phosphoribosylglycinamide <=> 5'-Phosphoribosyl-N-formylglycinamide. Formate + ATP + 5'-Phosphoribosylglycinamide <=> ADP + Orthophosphate + 5'-Phosphoribosyl-N-formylglycinamide (R06974, EC 6.3.1.21). Catalysed by phosphoribosylglycinamide formyltransferase 2: purT (NCTC10937_01396).
(2S,3S)-3-Hydroxy-2-methylbutanoyl-CoA <=> 2-Methylacetoacetyl-CoA. (2S,3S)-3-Hydroxy-2-methylbutanoyl-CoA + NAD+ <=> 2-Methylacetoacetyl-CoA + NADH + H+ (R04203, EC 1.1.1.35). Catalysed by 3-hydroxyacyl-CoA dehydrogenase / enoyl-CoA hydratase / 3-hydroxybutyryl-CoA epimerase: fadJ; 3-hydroxyacyl-CoA dehydrogenase / enoyl-CoA hydratase / 3-hydroxybutyryl-CoA epimerase / enoyl-CoA isomerase: fadB.
(2S,3S)-3-Hydroxy-2-methylbutanoyl-CoA <=> 2-Methylbut-2-enoyl-CoA. (2S,3S)-3-Hydroxy-2-methylbutanoyl-CoA <=> 2-Methylbut-2-enoyl-CoA + H2O (R04204, EC 4.2.1.17). Catalysed by enoyl-CoA hydratase: echA8_2; 3-hydroxyacyl-CoA dehydrogenase / enoyl-CoA hydratase / 3-hydroxybutyryl-CoA epimerase: fadJ; 3-hydroxyacyl-CoA dehydrogenase / enoyl-CoA hydratase / 3-hydroxybutyryl-CoA epimerase / enoyl-CoA isomerase: fadB.
2-Octaprenyl-6-methoxy-1,4-benzoquinone <=> 2-Octaprenyl-3-methyl-6-methoxy-1,4-benzoquinone. 2-Octaprenyl-6-methoxy-1,4-benzoquinone + S-Adenosyl-L-methionine <=> 2-Octaprenyl-3-methyl-6-methoxy-1,4-benzoquinone + S-Adenosyl-L-homocysteine (R04990). Catalysed by demethylmenaquinone methyltransferase / 2-methoxy-6-polyprenyl-1,4-benzoquinol methylase: ubiE_1.
2-Octaprenyl-3-methyl-5-hydroxy-6-methoxy-1,4-benzoquinone <=> Ubiquinone-8. 2-Octaprenyl-3-methyl-5-hydroxy-6-methoxy-1,4-benzoquinone + S-Adenosyl-L-methionine <=> Ubiquinone-8 + S-Adenosyl-L-homocysteine (R05614, EC 2.1.1.64). Catalysed by 2-polyprenyl-6-hydroxyphenyl methylase / 3-demethylubiquinone-9 3-methyltransferase: ubiG_2.
Ethanol <=> Acetaldehyde. Ethanol + Ubiquinone <=> Acetaldehyde + Ubiquinol (R09479, EC 1.1.5.5). Catalysed by alcohol dehydrogenase (quinone), cytochrome c subunit: NCTC10937_04434.
Very-long-chain acyl-CoA <=> Very-long-chain alpha-carboxyacyl-CoA. ATP + Very-long-chain acyl-CoA + HCO3- <=> ADP + Orthophosphate + Very-long-chain alpha-carboxyacyl-CoA (R13256, EC 6.4.1.-). Catalysed by acetyl-CoA/propionyl-CoA/long-chain acyl-CoA carboxylase, biotin carboxylase, biotin carboxyl carrier protein: accC_1.
Tabtoxinine-beta-lactam <=> N1-Acetyl-tabtoxinine-beta-lactam. Acetyl-CoA + Tabtoxinine-beta-lactam <=> CoA + N1-Acetyl-tabtoxinine-beta-lactam (R10893, EC 2.3.1.-). Catalysed by acetyltransferase: ttr_1 (NCTC10937_00812).
UDP-glucose <=> D-Glucose 1-phosphate. UTP + D-Glucose 1-phosphate <=> Diphosphate + UDP-glucose (R00289, EC 2.7.7.9). Catalysed by UTP--glucose-1-phosphate uridylyltransferase: gtaB (NCTC10937_02565).
D-Fructose <=> D-Fructose 6-phosphate. ATP + D-Fructose <=> ADP + D-Fructose 6-phosphate (R00760, EC 2.7.1.4). Catalysed by fructokinase: iolC (NCTC10937_02453).
Sucrose <=> D-Fructose. Sucrose + H2O <=> D-Fructose + D-Glucose (R00801, EC 3.2.1.20). Catalysed by alpha-glucosidase: yicI (NCTC10937_01856).
Enzyme N6-(dihydrolipoyl)lysine + NAD+ <=> Enzyme N6-(lipoyl)lysine + NADH + H+ (R07618, EC 1.8.1.4). Catalysed by dihydrolipoyl dehydrogenase: lpdG, lpd3.

## Other genes on the map
glpE (NCTC10937_04941): thiosulfate sulfurtransferase [K02439; EC 2.8.1.1]
plsX (NCTC10937_01707): glycerol-3-phosphate acyltransferase PlsX [K03621; EC 2.3.1.274]
pvdA (NCTC10937_03951): L-ornithine 5-monooxygenase PvdA [K10531; EC 1.14.13.195, 1.14.13.196]

## Modules complete in this genome
Valine/isoleucine biosynthesis, pyruvate => valine / 2-oxobutanoate => isoleucine (M00019)
Cysteine biosynthesis, serine => cysteine (M00021)
Shikimate pathway, phosphoenolpyruvate + erythrose-4P => chorismate (M00022)
Tryptophan biosynthesis, chorismate => tryptophan (M00023)
Phenylalanine biosynthesis, chorismate => phenylpyruvate => phenylalanine (M00024)
Riboflavin biosynthesis, plants and bacteria, GTP => riboflavin/FMN/FAD (M00125)
Histidine biosynthesis, PRPP => histidine (M00026)
Tyrosine biosynthesis, chorismate => arogenate => tyrosine (M00040)
Ubiquinone biosynthesis, prokaryotes, chorismate (+ polyprenyl-PP) => ubiquinol (M00117)
Threonine biosynthesis, aspartate => homoserine => threonine (M00018)
Heme biosynthesis, plants and bacteria, glutamate => heme (M00121)
Leucine biosynthesis, 2-oxoisovalerate => 2-oxoisocaproate (M00432)
Siroheme biosynthesis, glutamyl-tRNA => siroheme (M00846)
dTDP-L-Rha biosynthesis, Glc-1P => dTDP-L-Rha (M00793)

## Related pathways
Glycolysis / Gluconeogenesis; Citrate cycle (TCA cycle); Pentose phosphate pathway; Ascorbate and aldarate metabolism; Mycolic acid biosynthesis; Ubiquinone and other terpenoid-quinone biosynthesis; Arginine biosynthesis; Purine metabolism; Alanine, aspartate and glutamate metabolism; Glycine, serine and threonine metabolism; Monobactam biosynthesis; Cysteine and methionine metabolism; Valine, leucine and isoleucine degradation; Valine, leucine and isoleucine biosynthesis; Lysine biosynthesis; Carbapenem biosynthesis; Histidine metabolism; Tryptophan metabolism; Phenylalanine, tyrosine and tryptophan biosynthesis; Novobiocin biosynthesis; Phosphonate and phosphinate metabolism; Cyanoamino acid metabolism; Starch and sucrose metabolism; Streptomycin biosynthesis; Polyketide sugar unit biosynthesis; Acarbose and validamycin biosynthesis; Glycerophospholipid metabolism; alpha-Linolenic acid metabolism; Glyoxylate and dicarboxylate metabolism; Butanoate metabolism; Riboflavin metabolism; Pantothenate and CoA biosynthesis; Porphyrin metabolism; Terpenoid backbone biosynthesis; Biosynthesis of various plant secondary metabolites
